One subsystem of AGORA2 Serratia marcescens LCT SM213, a genome-scale metabolic model of Serratia marcescens LCT SM213, version 2.01: 9 reactions and 9 genes.

1. 4-amino-5-hydroxymethyl-2-methylpyrimidine synthetase
   5-amino-1-(5-phospho-D-ribosyl)imidazole + H2O → 4-Amino-5-hydroxymethyl-2-methylpyrimidine + glycolaldehyde + 0.5 O2 + phosphate  (cytosol)
   Genes: UUS_RS0116755

2. hydroxymethylpyrimidine kinase (ATP), EC 2.7.1.49
   4-Amino-5-hydroxymethyl-2-methylpyrimidine + ATP → 4-Amino-2-methyl-5-phosphomethylpyrimidine + ADP + H+  (cytosol)
   Genes: UUS_RS0100085

3. phosphomethylpyrimidine kinase, EC 2.7.4.7
   4-Amino-2-methyl-5-phosphomethylpyrimidine + ATP → 2-Methyl-4-amino-5-hydroxymethylpyrimidine diphosphate + ADP  (cytosol)
   Genes: UUS_RS0100085

4. thiamine-phosphate diphosphorylase, EC 2.5.1.3
   2-Methyl-4-amino-5-hydroxymethylpyrimidine diphosphate + 4-Methyl-5-(2-phosphoethyl)-thiazole + H+ → Diphosphate + Thiamin monophosphate  (cytosol)
   Genes: UUS_RS0116760

5. thiamine-phosphate kinase, EC 2.7.4.16
   ATP + Thiamin monophosphate → ADP + Thiamine diphosphate  (cytosol)
   Genes: UUS_RS0113250

6. 4-amino-2-methyl-5-phosphomethylpyrimidine synthetase
   5-amino-1-(5-phospho-D-ribosyl)imidazole + H2O + NAD+ → 4-Amino-2-methyl-5-phosphomethylpyrimidine + 2 Formate + 3 H+ + NADH  (cytosol)

7. hydroxyethylthiazole kinase, EC 2.7.1.50
   4-Methyl-5-(2-hydroxyethyl)-thiazole + ATP → 4-Methyl-5-(2-phosphoethyl)-thiazole + ADP + H+  (cytosol)
   Genes: UUS_RS0100020

8. thiazole phosphate synthesis
   ATP + L-cysteine + 1-deoxy-D-xylulose 5-phosphate + L-tyrosine → 4-Hydroxy-benzyl alcohol + 4-Methyl-5-(2-phosphoethyl)-thiazole + L-alanine + AMP + CO2 + H2O + H+ + Diphosphate  (cytosol)
   Genes: unknown gene and UUS_RS0116765 and unknown gene and UUS_RS0116775 and unknown gene and UUS_RS0116770

9. thiamine kinase, EC 2.7.1.89
   ATP + Thiamin → ADP + H+ + Thiamin monophosphate  (cytosol)
   Genes: UUS_RS0108920

Subsystem: Thiamine metabolism